Pentose phosphate pathway in an organism or community that the file does not name
Subsystem of 1496.2546.PATRIC.KEGGprot.bhi (csbl/cdifficile_diet_interactions), a genome-scale metabolic model of an organism or community that the file does not name. It holds 16 reactions and 33 genes.
The model file names no subsystems; reactions are grouped by the subsystem or pathway that their identifiers have in BiGG, VMH, KEGG or MetaCyc, so a group may be only a fragment of its pathway.
Gene identifiers with a prefix, such as mbj:KQ51_01759, appear to be sequence matches in KEGG and can belong to other species.

1. Ribokinase (rxn33469_c), EC 2.7.1.15
   D-Ribose + ATP ⇌ ADP + H+ + ribose-5-phosphate  (cytosol)
   Genes: mbj:KQ51_01759 or cdc:CD196_0315 or pvl:AOB99_08105

2. 5-phosphoribose isomerase (rxn38284_c), EC 5.3.1.6
   ribose-5-phosphate ⇌ D-Ribulose5-phosphate  (cytosol)
   Genes: cdf:CD630_34800 or cdf:CD630_23200 or hor:Hore_17930

3. Phosphogluconate Dehydrogenase (Decarboxylating) (rxn38009_c), EC 1.1.1.351, 1.1.1.44
   6-Phospho-D-gluconate + NADP ⇌ D-Ribulose5-phosphate + NADPH + CO2  (cytosol)
   Genes: mkr:MKOR_00050

4. Erythrose-4-Phosphate Epimerase (rxn28146_c), EC 5.1.3.1
   D-Ribulose5-phosphate ⇌ D-Xylulose5-phosphate  (cytosol)
   Genes: ciu:G4D55_19145 or cdf:CD630_25750 or cdf:CD630_23190

5. Transketolase (rxn34273_c), EC 2.2.1.1
   D-Xylulose5-phosphate + alpha-D-Ribose 5-phosphate ⇌ Glyceraldehyde3-phosphate + Sedoheptulose7-phosphate  (cytosol)
   Genes: cdf:CD630_34600 or cdf:CD630_34590 or cdf:CD630_23210 or apv:Apar_0129 or rfa:A3L23_04943 or cdf:CD630_23220

6. D-Fructose 6-phosphate:D-glyceraldehyde-3-phosphate glycolaldehyde transferase (rxn27536_c), EC 2.2.1.1
   D-Xylulose5-phosphate + D-Erythrose4-phosphate ⇌ Glyceraldehyde3-phosphate + 6-O-phosphonato-beta-D-fructofuranose  (cytosol)
   Genes: cdf:CD630_34600 or cdf:CD630_34590 or cdf:CD630_23210 or apv:Apar_0129 or rfa:A3L23_04943 or cdf:CD630_23220

7. 2-Deoxy-D-Ribose-5-Phosphate Acetaldehyde-Lyase (D-Glyceraldehyde-3-Phosphate-Forming) (rxn00784_c), EC 4.1.2.4
   deoxyribose-5-phosphate ⇌ Acetaldehyde + Glyceraldehyde3-phosphate  (cytosol)
   Genes: cdf:CD630_15020

8. Transaldolase (rxn33318_c), EC 2.2.1.2
   Glyceraldehyde3-phosphate + Sedoheptulose7-phosphate ⇌ D-fructose-6-phosphate + D-Erythrose4-phosphate  (cytosol)
   Genes: cdc:CD196_2172 or jeh:EJN90_09355 or pbq:C3V37_00130

9. 2-Dehydro-3-Deoxy-D-Gluconate-6-Phosphate D-Glyceraldehyde-3-Phosphate-Lyase (rxn03884_c), EC 4.1.2.-, 4.1.2.14
   2-Keto-3-deoxy-6-phosphogluconate ⇌ Pyruvate + Glyceraldehyde3-phosphate  (cytosol)
   Genes: cdc:CD196_3441 or str:Sterm_0677

10. D-Arabino-Hex-3-Ulose-6-Phosphate Isomerase (rxn16622_c), EC 5.3.1.27
   D-arabino-6-Phospho-hex-3-ulose ⇌ 6-O-phosphonato-beta-D-fructofuranose  (cytosol)
   Genes: ast:Asulf_00165 or mfv:Mfer_1158 or metz:METMT2_0695

11. 5-phosphoribose pyrophosphorylase (rxn38273_c), EC 2.7.6.1
   ATP + ribose-5-phosphate ⇌ AMP + H+ + PRPP  (cytosol)
   Genes: cdf:CD630_35140

12. Phosphoglucomutase (rxn34262_c), EC 5.4.2.2, 5.4.2.7
   Ribose 1-phosphate ⇌ alpha-D-Ribose 5-phosphate  (cytosol)
   Genes: cdc:CD196_1083 or cdc:CD196_1499 or salx:SALLE_v1c03860 or cdc:CD196_2621

13. 2-Deoxy-D-ribose 1-phosphate 1,5-phosphomutase (rxn01986_c), EC 5.4.2.7
   deoxyribose-1-phosphate ⇌ deoxyribose-5-phosphate  (cytosol)
   Genes: cdc:CD196_1083

14. Deoxyribokinase (rxn01987_c), EC 2.7.1.15
   ADP + H+ + deoxyribose-5-phosphate ⇌ Thyminose + ATP  (cytosol)
   Genes: mbj:KQ51_01759 or cdc:CD196_0315 or pvl:AOB99_08105

15. ATP:(R)-glycerate 2-phosphotransferase (rxn27876_c), EC 2.7.1.-, 2.7.1.165, 2.7.1.31
   ATP + Glycerate ⇌ 2-Phospho-D-glycerate + ADP + H+  (cytosol)
   Genes: caer:CSV91_07250 or cdc:CD196_2876

16. ATP:2-dehydro-3-deoxy-D-gluconate 6-phosphotransferase (rxn15220_c), EC 2.7.1.45
   ATP + 2-keto-3-deoxygluconate ⇌ 2-Dehydro-3-deoxy-D-galactonate 6-phosphate + ADP + H+  (cytosol)
   Genes: cdc:CD196_3453